L-arginine biosynthesis III (via N-acetyl-L-citrulline) in an organism or community that the file does not name
Subsystem of filtered-Reactions.tbl (DriesClose/Validation-PaRMMoSaHN), a genome-scale metabolic model of an organism or community that the file does not name. It holds 8 reactions and 10 genes.

1. hydrogen-carbonate:L-glutamine amido-ligase (ADP-forming, carbamate-phosphorylating), EC 6.3.5.5, 2.7.2.9
   H2O + 2 ATP + L-Glutamine + H2CO3 -> 2 H+ + 2 ADP + Phosphate + L-Glutamate + Carbamoylphosphate  (cytosol)
   Genes: (KMAKEL_05115 or KMAKEL_12710) and KMAKEL_05120

2. Acetyl-CoA:L-glutamate N-acetyltransferase, EC 2.3.1.1
   L-Glutamate + Acetyl-CoA -> H+ + CoA + N-Acetyl-L-glutamate  (cytosol)
   Genes: KMAKEL_05590

3. ATP:N-acetyl-L-glutamate 5-phosphotransferase, EC 2.7.2.8
   ATP + N-Acetyl-L-glutamate <-> ADP + n-acetylglutamyl-phosphate  (cytosol)
   Genes: KMAKEL_05585

4. N-acetyl-L-glutamate-5-semialdehyde:NADP+ 5-oxidoreductase (phosphrylating), EC 1.2.1.38
   Phosphate + NADP + 2-Acetamido-5-oxopentanoate <-> H+ + NADPH + n-acetylglutamyl-phosphate  (cytosol)
   Genes: KMAKEL_05595

5. N2-Acetyl-L-ornithine:2-oxoglutarate aminotransferase, EC 2.6.1.11, 2.6.1.69
   2-Oxoglutarate + N-Acetylornithine <-> L-Glutamate + 2-Acetamido-5-oxopentanoate  (cytosol)
   Genes: KMAKEL_05580 or KMAKEL_13670

6. L-Citrulline:L-aspartate ligase (AMP-forming), EC 6.3.4.5
   ATP + L-Aspartate + Citrulline -> 2 H+ + AMP + PPi + L-Argininosuccinate  (cytosol)
   Genes: KMAKEL_05600

7. 2-(Nomega-L-arginino)succinate arginine-lyase (fumarate-forming), EC 4.3.2.1
   L-Argininosuccinate <-> Fumarate + L-Arginine  (cytosol)
   Genes: KMAKEL_01325

8. rxn07456, EC 6.3.5.5, 2.7.2.9
   NH3 + 2 ATP + H2CO3 -> 2 H+ + 2 ADP + Phosphate + Carbamoylphosphate  (cytosol)
   Genes: (KMAKEL_05115 or KMAKEL_12710) and KMAKEL_05120

Genes: KMAKEL_05590, KMAKEL_05115, KMAKEL_12710, KMAKEL_05120, KMAKEL_01325, KMAKEL_05600, KMAKEL_05580, KMAKEL_13670, KMAKEL_05585, KMAKEL_05595